AGORA2 Escherichia coli C844 97: Urea cycle
Organism: Escherichia coli C844 97
8 reactions and 17 genes.

reaction | equation | compartment | EC | gene rule | PMID
ACGS: N-acetylglutamate synthase | Acetyl-CoA + L-glutamate => N-acetyl-L-glutamate(2-) + Coenzyme A + proton | cytosol | 2.3.1.1 | 1126932.3.2958_1.peg | -
ACODAr: Acetylornithine deacetylase, reversible | N(2)-acetyl-L-ornithine + Water <=> Acetate + Ornithine | cytosol | 3.5.1.14, 3.5.1.16 | 1126932.3.1513_10.peg or 1126932.3.3300_8.peg or 1126932.3.3905_14.peg | -
GLYAMDTRc: Glycine Amidinotransferase, Cytosolic | L-arginine + Glycine <=> guanidinoacetic acid + Ornithine | cytosol | 2.1.4.1 | ECC84497_RS08950 or ECC84497_RS04730 or ECC84497_RS22120 or ECC84497_RS11560 | -
OCBT: ornithine carbamoyltransferase | Carbamoyl phosphate + Ornithine <=> L-citrulline + proton + hydrogenphosphate | cytosol | 2.1.3.3 | 1126932.3.3787_21.peg or 1126932.3.3792_21.peg | -
ORNDC: Ornithine Decarboxylase | proton + Ornithine => Carbon dioxide + Putrescine | cytosol | 4.1.1.17 | (ECC84497_RS14545 or ECC84497_RS10795 or WP_000839785.1) or (ECC84497_RS15080 or WP_001120721.1) | -
SPMS: Spermidine Synthase | S-Adenosylmethioninamine + Putrescine => 5-Methylthioadenosine + proton + Spermidine | cytosol | 2.5.1.16 | ECC84497_RS10135 | -
AGPR: N-acetyl-g-glutamyl-phosphate reductase | 2-acetamido-5-oxopentanoate + Nicotinamide adenine dinucleotide phosphate + hydrogenphosphate <=> N-acetyl-L-gamma-glutamyl phosphate(3-) + proton + Nicotinamide adenine dinucleotide phosphate - reduced | cytosol | 1.2.1.38 | 1126932.3.4295_5.peg | -
G5SADs: L-Glutamate 5-Semialdehyde Dehydratase (Spontaneous) | L-Glutamate 5-semialdehyde => 1-Pyrroline-5-carboxylate + Water + proton | cytosol | - | - | -

Genes: 1126932.3.2958_1.peg, 1126932.3.1513_10.peg, 1126932.3.3300_8.peg, 1126932.3.3905_14.peg, 1126932.3.4295_5.peg, ECC84497_RS08950, ECC84497_RS04730, ECC84497_RS22120, ECC84497_RS11560, 1126932.3.3787_21.peg, 1126932.3.3792_21.peg, ECC84497_RS14545, ECC84497_RS10795, WP_000839785.1, ECC84497_RS15080, WP_001120721.1, ECC84497_RS10135